Cardiolipin Biosynthesis CL(8:0/13:0/15:0/19:0) (SMP0227576)

Organism: Homo sapiens
Category: Metabolite Pathway / Metabolic

Description
Cardiolipin (CL) is an important component of the inner mitochondrial membrane where it constitutes about 20% of the total lipid composition. It is essential for the optimal function of numerous enzymes that are involved in mitochondrial energy metabolism (Wikipedia). Cardiolipin biosynthesis occurs mainly in the mitochondria, but there also exists an alternative synthesis route for CDP-diacylglycerol that takes place in the endoplasmic reticulum. This second route may supplement this pathway. All membrane-localized enzymes are coloured dark green in the image. First, dihydroxyacetone phosphate (or glycerone phosphate) from glycolysis is used by the cytosolic enzyme glycerol-3-phosphate dehydrogenase [NAD(+)] to synthesize sn-glycerol 3-phosphate. Second, the mitochondrial outer membrane enzyme glycerol-3-phosphate acyltransferase esterifies an acyl-group to the sn-1 position of sn-glycerol 3-phosphate to form 1-acyl-sn-glycerol 3-phosphate (lysophosphatidic acid or LPA). Third, the enzyme 1-acyl-sn-glycerol-3-phosphate acyltransferase converts LPA into phosphatidic acid (PA or 1,2-diacyl-sn-glycerol 3-phosphate) by esterifying an acyl-group to the sn-2 position of the glycerol backbone. PA is then transferred to the inner mitochondrial membrane to continue cardiolipin synthesis. Fourth, magnesium-dependent phosphatidate cytidylyltransferase catalyzes the conversion of PA into CDP-diacylglycerol. Fifth, CDP-diacylglycerol--glycerol-3-phosphate 3-phosphatidyltransferase synthesizes phosphatidylglycerophosphate (PGP). Sixth, phosphatidylglycerophosphatase and protein-tyrosine phosphatase dephosphorylates PGP to form phosphatidylglycerol (PG). Last, cardiolipin synthase catalyzes the synthesis of cardiolipin by transferring a phosphatidyl group from a second CDP-diacylglycerol to PG. It requires a divalent metal cation cofactor.

Proteins
Glycerol-3-phosphate dehydrogenase [NAD(+)], cytoplasmic (GPD1, P21695); 1-Acyl-sn-glycerol-3-phosphate acyltransferase epsilon (AGPAT5, Q9NUQ2); Phosphatidate cytidylyltransferase 2 (CDS2, O95674); CDP-diacylglycerol--glycerol-3-phosphate 3-phosphatidyltransferase, mitochondrial (PGS1, Q32NB8); Phosphatidylglycerophosphatase and protein-tyrosine phosphatase 1 (PTPMT1, Q8WUK0); Cardiolipin synthase (CRLS1, Q9UJA2); Glycerol-3-phosphate acyltransferase

Genes in the diagram
GPAM

Metabolites
Coenzyme A; Cytidine monophosphate; Cytidine triphosphate; Dihydroxyacetone phosphate; Glycerol 3-phosphate; Hydrogen Ion; LysoPA(8:0/0:0); NAD; NADH; Octanoyl-CoA; PA(8:0/13:0); PG(16:0/16:0); Phosphate; Pyrophosphate; Tridecanoyl-CoA; Water

Reactions among these elements
1. Dihydroxyacetone phosphate + NADH => Glycerol 3-phosphate + NAD; catalysed by Glycerol-3-phosphate dehydrogenase [NAD(+)], cytoplasmic (GPD1)
2. Octanoyl-CoA + Glycerol 3-phosphate => Coenzyme A + LysoPA(8:0/0:0); catalysed by Glycerol-3-phosphate acyltransferase (GPAM)
3. LysoPA(8:0/0:0) + Tridecanoyl-CoA => Coenzyme A + PA(8:0/13:0); catalysed by 1-Acyl-sn-glycerol-3-phosphate acyltransferase epsilon

References
PMID 16678169, PMID 21173190, PMID 22409430, PMID 16460752, PMID 24549054, PMID 7772607, PMID 14702039, PMID 17974005